Cholesterol metabolism in Staphylococcus aureus HI022
Subsystem of AGORA2 Staphylococcus aureus HI022, a genome-scale metabolic model of Staphylococcus aureus HI022, version 2.01. It holds 6 reactions and 5 genes.

- Dimethylallyl diphosphate + Isopentenyl diphosphate -> Geranyl diphosphate + Diphosphate in the cytosol. Dimethylallyltranstransferase (EC 2.5.1.1), encoded by unknown gene and SW3_RS11375 and unknown genes.
- Geranyl diphosphate + Isopentenyl diphosphate -> Farnesyl diphosphate + Diphosphate in the cytosol. Geranyltranstransferase (EC 2.5.1.10), encoded by unknown genes and SW3_RS11375 and unknown gene.
- 2 Farnesyl diphosphate -> Dehydrosqualene + 2 Diphosphate in the cytosol. farnesyl-diphosphate:farnesyl-diphosphate farnesyltransferase (4,4-diapophytoene forming), encoded by SW3_RS16575.
- Farnesyl diphosphate + Isopentenyl diphosphate -> 2-trans,6-trans,10-trans-geranylgeranyl diphosphate(3-) + Diphosphate in the cytosol. Farnesyltranstransferase (EC 2.5.1.29), encoded by SW3_RS10820 or SW3_RS10830.
- Farnesyl diphosphate + Isopentenyl diphosphate -> Diphosphate + trans,trans,cis-Geranylgeranyl diphosphate in the cytosol. Farnesyltranstransferase (Trans, Trans, Cis-Geranylgeranyl Diphosphate-Generating) (EC 2.5.1.-), encoded by SW3_RS09755.
- CoA + (R)-mevalonate + 2 NADP+ <-> 2 H+ + Hydroxymethylglutaryl-CoA + 2 NADPH in the cytosol. (R)-Mevalonate:NADP+ Oxidoreductase (Coa Acylating) (EC 1.1.1.34), no gene assigned.